Histidine metabolism in Nitrobacter winogradskyi
Subsystem of Nitrobacter_winogradskyi_Nb-255_SEED_model (chaplenf/microBiome-v2.1), a genome-scale metabolic model of Nitrobacter winogradskyi. It holds 12 reactions and 13 genes.
The model file names no subsystems; reactions are grouped by the subsystem or pathway that their identifiers have in BiGG, VMH, KEGG or MetaCyc, so a group may be only a fragment of its pathway.

reaction | equation | compartment | EC | gene rule | PMID
N-Methylhistamine:oxygen oxidoreductase (deaminating) | H2O + O2 + 3-Methylhistamine => NH3 + H2O2 + Methylimidazoleacetaldehyde | cytosol | 1.4.3.4 | - | -
L-Histidinol-phosphate phosphohydrolase | H2O + L-histidinol-phosphate => Phosphate + H+ + L-Histidinol | cytosol | 3.1.3.15 | GAP_FILLING | -
L-Histidinol:NAD+ oxidoreductase | NAD + L-Histidinol <=> NADH + H+ + L-Histidinal | cytosol | 1.1.1.23 | peg.717 | -
L-Histidinal:NAD+ oxidoreductase | H2O + NAD + L-Histidinal <=> NADH + 2 H+ + L-Histidine | cytosol | 1.1.1.23 | peg.717 | -
L-Histidine carboxy-lyase | H+ + L-Histidine => CO2 + Histamine | cytosol | 4.1.1.22, 4.1.1.28 | - | -
1-(5-Phospho-D-ribosyl)-ATP:pyrophosphate phosphoribosyl-transferase | ATP + PRPP => PPi + Phosphoribosyl-ATP | cytosol | 2.4.2.17 | peg.2467 and peg.2468 | -
Phosphoribosyl-ATP pyrophosphohydrolase | H2O + Phosphoribosyl-ATP => PPi + Phosphoribosyl-AMP | cytosol | 3.6.1.31 | peg.2199 and peg.591 | -
1-(5-phospho-D-ribosyl)-AMP 1,6-hydrolase | H2O + Phosphoribosyl-AMP <=> phosphoribosylformiminoaicar-phosphate | cytosol | 3.5.4.19 | peg.2199 and peg.591 | -
N-(5'-Phospho-D-ribosylformimino)-5-amino-1- | phosphoribosylformiminoaicar-phosphate <=> phosphoribulosylformimino-AICAR-phosphate | cytosol | 5.3.1.16 | peg.593 | -
Imidazole-glycerol-3-phosphate synthase | L-Glutamine + phosphoribulosylformimino-AICAR-phosphate => L-Glutamate + H+ + D-erythro-imidazol-glycerol-phosphate + AICAR | cytosol | 2.4.2.-, 4.1.3.-, 4.3.2.10 | (peg.2271 and peg.2272) or (peg.592 and peg.594) | -
5-Amino-2-oxopentanoate:2-oxoglutarate aminotransferase | 2-Oxoglutarate + L-histidinol-phosphate <=> L-Glutamate + imidazole acetol-phosphate | cytosol | 2.6.1.9 | peg.227 | -
D-erythro-1-(Imidazol-4-yl)glycerol 3-phosphate hydro-lyase | D-erythro-imidazol-glycerol-phosphate => H2O + imidazole acetol-phosphate | cytosol | 4.2.1.19 | peg.596 | -